Pathway: Pyruvate metabolism - Pantoea sp. PSNIH2
KEGG pathway panp00620
Organism: Pantoea sp. PSNIH2 (Prokaryotes > Bacteria > Enterobacteria > Pantoea)
The steps and any description are KEGG's general ones. This genome's genes are matched to them by orthology.
Class: Metabolism > Carbohydrate metabolism

Pyruvate oxidation, pyruvate => acetyl-CoA (module M00307, complete in this genome):
1) Pyruvate + Thiamin diphosphate => 2-(alpha-Hydroxyethyl)thiamine diphosphate. Pyruvate + Thiamin diphosphate <=> 2-(alpha-Hydroxyethyl)thiamine diphosphate + CO2 (R00014, EC 1.2.4.1). Catalysed by pyruvate dehydrogenase E1 component: aceE (PSNIH2_14315).
2) 2-(alpha-Hydroxyethyl)thiamine diphosphate + Enzyme N6-(lipoyl)lysine <=> [Dihydrolipoyllysine-residue acetyltransferase] S-acetyldihydrolipoyllysine + Thiamin diphosphate (R03270, EC 1.2.4.1). Catalysed by pyruvate dehydrogenase E1 component: aceE.
3) [Dihydrolipoyllysine-residue acetyltransferase] S-acetyldihydrolipoyllysine <=> Acetyl-CoA + Enzyme N6-(dihydrolipoyl)lysine. Acetyl-CoA + Enzyme N6-(dihydrolipoyl)lysine <=> CoA + [Dihydrolipoyllysine-residue acetyltransferase] S-acetyldihydrolipoyllysine (R02569, EC 2.3.1.12). Catalysed by pyruvate dehydrogenase E2 component (dihydrolipoyllysine-residue acetyltransferase): aceF (PSNIH2_14310).
Alternative to steps 1-3: Pyruvate => Acetyl-CoA. Pyruvate + CoA + NAD+ <=> Acetyl-CoA + CO2 + NADH + H+ (R00209, EC 1.2.1.104). Catalysed by pyruvate dehydrogenase E1 component: aceE; dihydrolipoyl dehydrogenase: PSNIH2_14305; pyruvate dehydrogenase E2 component (dihydrolipoyllysine-residue acetyltransferase): aceF.
4) Enzyme N6-(dihydrolipoyl)lysine <=> Enzyme N6-(lipoyl)lysine. Enzyme N6-(dihydrolipoyl)lysine + NAD+ <=> Enzyme N6-(lipoyl)lysine + NADH + H+ (R07618, EC 1.8.1.4). Catalysed by dihydrolipoyl dehydrogenase: PSNIH2_14305.

Phosphate acetyltransferase-acetate kinase pathway, acetyl-CoA => acetate (module M00579, complete in this genome):
1) Acetyl-CoA <=> Acetyl phosphate. Acetyl-CoA + Orthophosphate <=> CoA + Acetyl phosphate (R00230, EC 2.3.1.8). Catalysed by phosphate acetyltransferase: PSNIH2_04245.
2) Acetyl phosphate <=> Acetate. ATP + Acetate <=> ADP + Acetyl phosphate (R00315, EC 2.7.2.1). Catalysed by acetate kinase: PSNIH2_04250.

CAM (Crassulacean acid metabolism), dark (module M00168, complete in this genome):
1) Phosphoenolpyruvate + CO2 => Oxaloacetate. Orthophosphate + Oxaloacetate <=> H2O + Phosphoenolpyruvate + CO2 (R00345, EC 4.1.1.31). Catalysed by phosphoenolpyruvate carboxylase: PSNIH2_16810.
2) Oxaloacetate <=> (S)-Malate. (S)-Malate + NAD+ <=> Oxaloacetate + NADH + H+ (R00342, EC 1.1.1.37). Catalysed by malate dehydrogenase: PSNIH2_16080.

Further reactions:
(S)-Malate <=> Pyruvate + CO2. (S)-Malate + NADP+ <=> Pyruvate + CO2 + NADPH + H+ (R00216, EC 1.1.1.40). Catalysed by malate dehydrogenase (oxaloacetate-decarboxylating)(NADP+): PSNIH2_03630.
Pyruvate <=> Phosphoenolpyruvate. ATP + Pyruvate + H2O <=> AMP + Phosphoenolpyruvate + Orthophosphate (R00199, EC 2.7.9.2). Catalysed by pyruvate, water dikinase: PSNIH2_08820.
Phosphoenolpyruvate => Pyruvate. ATP + Pyruvate <=> ADP + Phosphoenolpyruvate (R00200, EC 2.7.1.40). Catalysed by pyruvate kinase: PSNIH2_06445, PSNIH2_08755.
Acetyl phosphate => Acetate. Acetyl phosphate + H2O <=> Acetate + Orthophosphate (R00317, EC 3.6.1.7). Catalysed by acylphosphatase: PSNIH2_10785.
Acetyl-CoA + Formate <=> Pyruvate. Acetyl-CoA + Formate <=> CoA + Pyruvate (R00212, EC 2.3.1.54). Catalysed by formate C-acetyltransferase: PSNIH2_11055.
Acetate <=> Acetyl adenylate. ATP + Acetate <=> Diphosphate + Acetyl adenylate (R00316, EC 6.2.1.1). Catalysed by acetyl-CoA synthetase: PSNIH2_00165.
Acetyl adenylate <=> Acetyl-CoA. Acetyl adenylate + CoA <=> AMP + Acetyl-CoA (R00236, EC 6.2.1.1). Catalysed by acetyl-CoA synthetase: PSNIH2_00165.
(S)-Malate <=> Pyruvate. (S)-Malate + NAD+ <=> Pyruvate + CO2 + NADH + H+ (R00214, EC 1.1.1.38). Catalysed by malate dehydrogenase (oxaloacetate-decarboxylating): PSNIH2_04775.
Pyruvate => Acetate. Pyruvate + Ubiquinone + H2O <=> Acetate + Ubiquinol + CO2 (R03145, EC 1.2.5.1). Catalysed by pyruvate dehydrogenase (quinone): PSNIH2_05405, PSNIH2_11155.
Acetyl-CoA => Malonyl-CoA. ATP + Acetyl-CoA + HCO3- <=> ADP + Orthophosphate + Malonyl-CoA (R00742, EC 6.4.1.2). Catalysed by acetyl-CoA carboxylase, biotin carboxylase subunit: PSNIH2_16200; acetyl-CoA carboxylase carboxyl transferase subunit alpha: PSNIH2_13945; acetyl-CoA carboxylase carboxyl transferase subunit beta: PSNIH2_04125; acetyl-CoA carboxylase biotin carboxyl carrier protein: PSNIH2_16195.
Acetyl-CoA => alpha-Isopropylmalate. alpha-Isopropylmalate + CoA <=> Acetyl-CoA + 3-Methyl-2-oxobutanoic acid + H2O (R01213, EC 2.3.3.13). Catalysed by 2-isopropylmalate synthase: PSNIH2_14510.
Pyruvate <=> (R)-Lactate. (R)-Lactate + Quinone <=> Pyruvate + Hydroquinone (R11591, EC 1.1.5.12). Catalysed by D-lactate dehydrogenase (quinone): PSNIH2_11605.
(R)-Lactate <=> Pyruvate. (R)-Lactate + NAD+ <=> Pyruvate + NADH + H+ (R00704, EC 1.1.1.28). Catalysed by D-lactate dehydrogenase (quinone): PSNIH2_11605; D-lactate dehydrogenase: PSNIH2_07865.
Oxaloacetate <=> Phosphoenolpyruvate. ATP + Oxaloacetate <=> ADP + Phosphoenolpyruvate + CO2 (R00341, EC 4.1.1.49). Catalysed by phosphoenolpyruvate carboxykinase (ATP): PSNIH2_18855.
Phosphoenolpyruvate => Pyruvate. Nucleoside triphosphate + Pyruvate <=> NDP + Phosphoenolpyruvate (R02320, EC 2.7.1.40). Catalysed by pyruvate kinase: PSNIH2_06445, PSNIH2_08755.
(S)-Malate <=> Fumarate. (S)-Malate <=> Fumarate + H2O (R01082, EC 4.2.1.2). Catalysed by fumarate hydratase, class II: fumC (PSNIH2_08475).
Fumarate => Succinate. Quinone + Succinate <=> Hydroquinone + Fumarate (R02164, EC 1.3.5.1). Catalysed by succinate dehydrogenase flavoprotein subunit: PSNIH2_00450; succinate dehydrogenase iron-sulfur subunit: PSNIH2_00445; succinate dehydrogenase subunit C: PSNIH2_00440; succinate dehydrogenase subunit D: PSNIH2_00435.
(S)-Malate <=> Oxaloacetate. (S)-Malate + FAD <=> Oxaloacetate + FADH2 (R01257, EC 1.1.5.4). Catalysed by malate dehydrogenase (quinone): PSNIH2_09735, PSNIH2_18135.
(S)-Lactate => Pyruvate. (S)-Lactate + 2 Ferricytochrome c <=> Pyruvate + 2 Ferrocytochrome c + 2 H+ (R00196, EC 1.1.2.3). Catalysed by L-lactate dehydrogenase (cytochrome): lldD (PSNIH2_17725).
Ethanol <=> Acetaldehyde. Ethanol + NADP+ <=> Acetaldehyde + NADPH + H+ (R00746, EC 1.1.1.2). Catalysed by alcohol/geraniol dehydrogenase (NADP+): PSNIH2_09660; alcohol dehydrogenase (NADP+): PSNIH2_13075.
Acetaldehyde <=> Acetyl-CoA. Acetaldehyde + CoA + NAD+ <=> Acetyl-CoA + NADH + H+ (R00228, EC 1.2.1.10). Catalysed by acetaldehyde dehydrogenase / alcohol dehydrogenase: PSNIH2_07415.
Acetaldehyde <=> Acetate. Acetaldehyde + NADP+ + H2O <=> Acetate + NADPH + H+ (R00711, EC 1.2.1.-). Catalysed by aldehyde dehydrogenase: PSNIH2_09455.
Ethanol <=> Acetaldehyde. Ethanol + NAD+ <=> Acetaldehyde + NADH + H+ (R00754, EC 1.1.1.1). Catalysed by S-(hydroxymethyl)glutathione dehydrogenase / alcohol dehydrogenase: PSNIH2_04725, PSNIH2_22355; acetaldehyde dehydrogenase / alcohol dehydrogenase: PSNIH2_07415; alcohol dehydrogenase, propanol-preferring: adhP (PSNIH2_18300).
(R)-S-Lactoylglutathione => (R)-Lactate. (R)-S-Lactoylglutathione + H2O <=> Glutathione + (R)-Lactate (R01736, EC 3.1.2.6). Catalysed by hydroxyacylglutathione hydrolase: PSNIH2_10950, PSNIH2_13825.
(R)-Lactaldehyde <=> Methylglyoxal. (R)-Lactaldehyde + NAD+ <=> Methylglyoxal + NADH + H+ (R02527, EC 1.1.1.79). Catalysed by glyoxylate/hydroxypyruvate reductase: ghrA (PSNIH2_09485).
Methylglyoxal => Pyruvate. Methylglyoxal + NAD+ + H2O <=> Pyruvate + NADH + H+ (R00203, EC 1.2.1.22). Catalysed by lactaldehyde dehydrogenase / glycolaldehyde dehydrogenase: PSNIH2_08030.
(S)-Lactaldehyde => (S)-Lactate. (S)-Lactaldehyde + NAD+ + H2O <=> (S)-Lactate + NADH + H+ (R01446, EC 1.2.1.22). Catalysed by lactaldehyde dehydrogenase / glycolaldehyde dehydrogenase: PSNIH2_08030.
(R)-S-Lactoylglutathione <=> Methylglyoxal. (R)-S-Lactoylglutathione <=> Glutathione + Methylglyoxal (R02530, EC 4.4.1.5). Catalysed by lactoylglutathione lyase: PSNIH2_08690.

Other genes on the map:
PSNIH2_17660: bifunctional glyoxylate/hydroxypyruvate reductase B [K00090; EC 1.1.1.79, 1.1.1.81, 1.1.1.215]
PSNIH2_07220: hypothetical protein [K29029; EC 5.3.2.2]

Modules complete in this genome:
Phosphate acetyltransferase-acetate kinase pathway, acetyl-CoA => acetate (M00579)
CAM (Crassulacean acid metabolism), dark (M00168)
Pyruvate oxidation, pyruvate => acetyl-CoA (M00307)
